One subsystem of YL2 (AGStecher/OMM12-Resource), a genome-scale metabolic model of Bifidobacterium animalis: 27 reactions and 5 genes.

reaction | equation | compartment | EC | gene rule | PMID
phosphate:oxaloacetate carboxy-lyase (adding phosphate;phosphoenolpyruvate-forming) | CO2 + H2O + Phosphoenolpyruvate => H+ + Phosphate + Oxaloacetate | cytosol | 4.1.1.31 | QQQ89608_1 | -
acetyl-CoA:oxaloacetate C-acetyltransferase (thioester-hydrolysing) | H2O + Acetyl-CoA + Oxaloacetate => H+ + CoA + Citrate | cytosol | 2.3.3.3, 2.3.3.16, 2.3.3.1, 4.1.3.7 | QQQ90412_1 | -
citrate hydroxymutase | Citrate <=> Isocitrate | cytosol | 4.2.1.3, 4.2.1.4 | - | -
Isocitrate:NADP+ oxidoreductase (decarboxylating) | NADP + Isocitrate => CO2 + 2-Oxoglutarate + NADPH | cytosol | 1.1.1.42 | QQQ90221_1 | -
Isocitrate:NADP+ oxidoreductase (decarboxylating) | NADP + Isocitrate <=> H+ + NADPH + Oxalosuccinate | cytosol | 1.1.1.42 | QQQ90221_1 | -
oxalosuccinate carboxy-lyase (2-oxoglutarate-forming) | H+ + Oxalosuccinate => CO2 + 2-Oxoglutarate | cytosol | 1.1.1.42 | QQQ90221_1 | -
Isocitrate:NADP+ oxidoreductase | NADP + D-threo-Isocitric acid <=> H+ + NADPH + Oxalosuccinate | cytosol | 1.1.1.42 | QQQ90221_1 | -
Isocitrate:NADP+ oxidoreductase | NADP + D-erythro-Isocitric acid <=> H+ + NADPH + Oxalosuccinate | cytosol | 1.1.1.42 | QQQ90221_1 | -
isocitrate hydro-lyase (cis-aconitate-forming) | Isocitrate <=> H2O + cis-Aconitate | cytosol | 4.2.1.3, 4.2.1.4 | - | -
citrate hydro-lyase (cis-aconitate-forming) | Citrate <=> H2O + cis-Aconitate | cytosol | 4.2.1.3, 4.2.1.4 | - | -
isocitrate hydro-lyase (cis-aconitate-forming) | D-threo-Isocitric acid <=> H2O + cis-Aconitate | cytosol | 4.2.1.3, 4.2.1.4 | - | -
isocitrate hydro-lyase (cis-aconitate-forming) | D-erythro-Isocitric acid <=> H2O + cis-Aconitate | cytosol | 4.2.1.3, 4.2.1.4 | - | -
citrate hydroxymutase | Citrate <=> D-threo-Isocitric acid | cytosol | 4.2.1.3, 4.2.1.4 | - | -
Isocitrate:NADP+ oxidoreductase (decarboxylating) | NADP + D-threo-Isocitric acid => CO2 + 2-Oxoglutarate + NADPH | cytosol | 1.1.1.42 | QQQ90221_1 | -
citrate hydroxymutase | Citrate <=> D-erythro-Isocitric acid | cytosol | 4.2.1.3, 4.2.1.4 | - | -
Isocitrate:NADP+ oxidoreductase (decarboxylating) | NADP + D-erythro-Isocitric acid => CO2 + 2-Oxoglutarate + NADPH | cytosol | 1.1.1.42 | QQQ90221_1 | -
(S)-Malate:oxygen oxidoreductase | O2 + L-Malate => H2O2 + Oxaloacetate | cytosol | 1.1.5.4, 1.1.3.3 | - | -
(S)-malate hydro-lyase (fumarate-forming) | L-Malate <=> H2O + Fumarate | cytosol | 4.2.1.2 | QQQ90012_1 | -
fumarate reductase | Fumarate + Menaquinol 8 => Succinate + Menaquinone 8 | cytosol | 1.3.5.1 | QQQ89984_1 | -
fumarate reductase complex (i.e. FRD, involved in anaerobic respiration, repressed in aerobic respiration) | Succinate + Ubiquinone-8 => Fumarate + Ubiquinol-8 | cytosol | 1.3.5.1 | QQQ89984_1 | -
fumarate reductase | Fumarate + 2-Demethylmenaquinol 8 => Succinate + 2-Demethylmenaquinone 8 | cytosol | 1.3.5.1 | QQQ89984_1 | -
Succinic dehydrogenase | Succinate + Ubiquinone-6 => Fumarate + Ubiquinol-6 | cytosol | 1.3.5.1 | QQQ89984_1 | -
succinate dehydrogenase (menaquinol 7:0 proton) | Fumarate [cytosol] + mql7 [extracellular space] <=> Succinate [cytosol] + Menaquinone 7 [extracellular space] | several | 1.3.5.1 | QQQ89984_1 | -
succinate dehydrogenase (methylmenaquinol 7: 0proton) | Fumarate [cytosol] + methymenaquinol 7 [extracellular space] => Succinate [cytosol] + methylmenaquinone 7 [extracellular space] | several | 1.3.5.1 | QQQ89984_1 | -
Malate dehydrogenase (menaquinone 8 as acceptor) | L-Malate + Menaquinone 8 => Oxaloacetate + Menaquinol 8 | cytosol | 1.1.5.4, 1.1.3.3 | - | -
FAD-dependent malate dehydrogenase | L-Malate + Ubiquinone-8 => Oxaloacetate + Ubiquinol-8 | cytosol | 1.1.5.4, 1.1.3.3 | - | -
MDH4 | L-Malate + Menaquinone6 => Oxaloacetate + Menaquinol6 | cytosol | 1.1.5.4, 1.1.3.3 | - | -

Genes: QQQ90221_1, QQQ89608_1, QQQ90412_1, QQQ90012_1, QQQ89984_1

Subsystem: partial TCA cycle (obligate autotrophs)